One subsystem of AGORA2 Porphyromonas uenonis 60 3, a genome-scale metabolic model of Porphyromonas uenonis 60 3, version 2.01: 3 reactions and 2 genes.
Reactions are grouped by the subsystem they have in other AGORA2 strains.

- L-arginine + H2O -> Ornithine + Urea in the cytoplasm. Arginase (EC 3.5.3.1), encoded by g.2611.peg.1250. Rhea 20572; KEGG R00551; MetaNetX MNXR95945.
- L-Glutamate 5-semialdehyde -> 1-Pyrroline-5-carboxylate + H2O + H+ in the cytoplasm. L-Glutamate 5-Semialdehyde Dehydratase (Spontaneous), no gene assigned. Rhea 28237; KEGG R03314; MetaNetX MNXR99897.
- 2-oxoglutaramate + H2O -> 2-Oxoglutarate + Ammonium in the cytoplasm. 2-Oxoglutaramate Amidohydrolase (EC 3.5.1.111, 3.5.1.3), encoded by g.2611.peg.610. KEGG R00269; MetaNetX MNXR105306.

Genes: g.2611.peg.1250, g.2611.peg.610

Subsystem: Urea cycle